De Novo Triacylglycerol Biosynthesis TG(16:1(9Z)/22:4(7Z,10Z,13Z,16Z)/24:1(15Z)) (SMP0021519, PW022394)

Organism: Homo sapiens
Category: Metabolic

Steps
1. NADH + Dihydroxyacetone phosphate + Hydrogen Ion => NAD + Glycerol 3-phosphate; catalyst: Glycerol-3-phosphate dehydrogenase [NAD(+)], cytoplasmic (GPD1)
2. Palmitoleyl-CoA + Glycerol 3-phosphate => Coenzyme A + LPA(16:1(9Z)/0:0); catalyst: Glycerol-3-phosphate acyltransferase 1, mitochondrial (GPAM)
3. LPA(16:1(9Z)/0:0) + Adrenoyl-CoA => Coenzyme A + PA(16:1(9Z)/22:4(7Z,10Z,13Z,16Z)); catalyst: 1-acyl-sn-glycerol-3-phosphate acyltransferase alpha (AGPAT1)
4. PA(16:1(9Z)/22:4(7Z,10Z,13Z,16Z)) + Water => DG(16:1(9Z)/22:4(7Z,10Z,13Z,16Z)/0:0) + Phosphate; catalyst: Phosphatidate phosphatase LPIN1 (LPIN1)
5. Nervonoyl-CoA + DG(16:1(9Z)/22:4(7Z,10Z,13Z,16Z)/0:0) => Coenzyme A + TG(16:1(9Z)/22:4(7Z,10Z,13Z,16Z)/24:1(15Z)); catalyst: Diacylglycerol O-acyltransferase 1 (DGAT1)

Linked pathways
Glycolysis via Dihydroxyacetone phosphate

Proteins
Glycerol-3-phosphate acyltransferase 1, mitochondrial (GPAM, Q9HCL2); Glycerol-3-phosphate dehydrogenase [NAD(+)], cytoplasmic (GPD1, P21695); 1-acyl-sn-glycerol-3-phosphate acyltransferase alpha (AGPAT1, Q99943); Diacylglycerol O-acyltransferase 1 (DGAT1, O75907); Phosphatidate phosphatase LPIN1 (LPIN1, Q14693)

Metabolites
Adrenoyl-CoA; Coenzyme A; DG(16:1(9Z)/22:4(7Z,10Z,13Z,16Z)/0:0); Dihydroxyacetone phosphate; Glycerol 3-phosphate; Hydrogen Ion; LPA(16:1(9Z)/0:0); NAD; NADH; Nervonoyl-CoA; PA(16:1(9Z)/22:4(7Z,10Z,13Z,16Z)); Palmitoleyl-CoA; Phosphate; TG(16:1(9Z)/22:4(7Z,10Z,13Z,16Z)/24:1(15Z)); Water

Description
A triglyceride (TG, triacylglycerol, TAG, or triacylglyceride) is an ester derived from glycerol and three fatty acids. Triglycerides are the main constituents of body fat in humans and other animals, as well as vegetable fat. They are also present in the blood to enable the bidirectional transference of adipose fat and blood glucose from the liver, and are a major component of human skin oils. (Wikipedia) De novo biosynthesis of triglycerides is also known as the phosphatidic acid pathway, and it is mainly associated with the liver and adipose tissue. All membrane-localized enzymes are coloured dark green in the image. First, dihydroxyacetone phosphate (or glycerone phosphate) from glycolysis is used by the cytosolic enzyme glycerol-3-phosphate dehydrogenase [NAD(+)] to synthesize sn-glycerol 3-phosphate. Second, the mitochondrial outer membrane enzyme glycerol-3-phosphate acyltransferase esterifies an acyl-group to the sn-1 position of sn-glycerol 3-phosphate to form 1-acyl-sn-glycerol 3-phosphate (lysophosphatidic acid or LPA). The next three steps are localized to the endoplasmic reticulum membrane. The enzyme 1-acyl-sn-glycerol-3-phosphate acyltransferase converts LPA into phosphatidic acid (1,2-diacyl-sn-glycerol 3-phosphate) by esterifying an acyl-group to the sn-2 position of the glycerol backbone. Next, magnesium-dependent phosphatidate phosphatase catalyzes the conversion of phosphatidic acid into diacylglycerol. Last, the enzyme diacylglycerol O-acyltransferase synthesizes triacylglycerol from diacylglycerol and a fatty acyl-CoA.

References
PMID 18238778, PMID 21873652, PMID 16214399, PMID 8944226, PMID 24549054, PMID 7772607, PMID 14702039, PMID 17974005